Path2Models BMID000000141985: Terpenoid backbone biosynthesis
Organism: Actinobacillus pleuropneumoniae serotype 3 (strain JL03)
15 reactions and 21 genes.
The model assigns no subsystems; reactions are grouped by the KEGG pathway of their KEGG reaction, so a group may be only a fragment of its pathway. Arrows are two-way because the pipeline did not curate directions.

- H(+) + pyruvate + D-glyceraldehyde 3-phosphate ⇌ CO(2) + 1-deoxy-D-xylulose 5-phosphate(2-) in the intracellular. 1-Deoxy-D-xylulose-5-phosphate pyruvate-lyase (carboxylating) (EC 2.2.1.7), encoded by APJL_0208 or MetaCyc_GIX7_212_MONOMER. KEGG R05636.
- H(+) + NADPH + 1-deoxy-D-xylulose 5-phosphate(2-) ⇌ 2-C-methyl-D-erythritol 4-phosphate(2-) + NADP(+) in the intracellular. 1-Deoxy-D-xylulose-5-phosphate isomeroreductase (EC 1.1.1.267), encoded by APJL_0428 or MetaCyc_GIX7_430_MONOMER. KEGG R05688.
- H(+) + diphosphate(3-) + 4-CDP-2-C-methyl-D-erythritol(2-) ⇌ H(+) + 2-C-methyl-D-erythritol 4-phosphate(2-) + CTP(3-) in the intracellular. CTP: 2-C-Methyl-D-erythritol 4-phosphate cytidylyltransferase (EC 2.7.7.60), encoded by APJL_0807 or APJL_0547 or MetaCyc_GIX7_801_MONOMER. KEGG R05633.
- Dimethylallyl diphosphate + H2O + NADP(+) ⇌ H(+) + NADPH + 1-hydroxy-2-methyl-2-(E)-butenyl 4-diphosphate in the intracellular. dimethyallyl diphosphate:NADP+ oxidoreductase (EC 1.17.1.2), encoded by APJL_1546 or MetaCyc_GIX7_1570_MONOMER. KEGG R07219.
- H(+) + 2-C-methyl-D-erythritol 2,4-cyclic diphosphate(2-) + 2 reduced ferredoxin ⇌ 2 oxidized ferredoxin + H2O + 1-hydroxy-2-methyl-2-(E)-butenyl 4-diphosphate in the intracellular. (E)-4-hydroxy-3-methylbut-2-en-1-yl-diphosphate:oxidized ferredoxin oxidoreductase (hydrating) (EC 1.17.7.1), encoded by APJL_1198 or MetaCyc_GIX7_1198_MONOMER. KEGG R08689.
- Dimethylallyl diphosphate + H2O + NAD(+) ⇌ H(+) + NADH(2-) + 1-hydroxy-2-methyl-2-(E)-butenyl 4-diphosphate in the intracellular. R08210 (EC 1.17.1.2), encoded by APJL_1546. KEGG R08210.
- H2O + NADP(+) + Isopentenyl diphosphate ⇌ H(+) + NADPH + 1-hydroxy-2-methyl-2-(E)-butenyl 4-diphosphate in the intracellular. isopentenyl-diphosphate:NAD(P)+ oxidoreductase (EC 1.17.1.2), encoded by APJL_1546 or MetaCyc_GIX7_1570_MONOMER. KEGG R05884.
- H2O + NAD(+) + Isopentenyl diphosphate ⇌ H(+) + NADH(2-) + 1-hydroxy-2-methyl-2-(E)-butenyl 4-diphosphate in the intracellular. isopentenyl-diphosphate:NAD+ oxidoreductase (EC 1.17.1.2), encoded by APJL_1546. KEGG R08209.
- H(+) + 4-CDP-2-C-methyl-D-erythritol 2-phosphate + ADP ⇌ 4-CDP-2-C-methyl-D-erythritol(2-) + ATP in the intracellular. ATP:4-(Cytidine 5'-diphospho)-2-C-methyl-D-erythritol 2-phosphotransferase (EC 2.7.1.148), encoded by APJL_0779 or MetaCyc_GIX7_775_MONOMER. KEGG R05634.
- 4-CDP-2-C-methyl-D-erythritol 2-phosphate ⇌ 2-C-methyl-D-erythritol 2,4-cyclic diphosphate(2-) + CMP in the intracellular. 2-Phospho-4-(cytidine 5'-diphospho)-2-C-methyl-D-erythritol CMP-lyase (cyclizing) (EC 4.6.1.12), encoded by APJL_0808 or MetaCyc_GIX7_802_MONOMER. KEGG R05637.
- Dimethylallyl diphosphate ⇌ Isopentenyl diphosphate in the intracellular. Isopentenyl-diphosphate delta3-delta2-isomerase (EC 5.3.3.2), no gene assigned. KEGG R01123.
- Dimethylallyl diphosphate + Isopentenyl diphosphate ⇌ Geranyl diphosphate + diphosphate(3-) in the intracellular. GPPSYN-RXN (EC 2.5.1.1, 2.5.1.10, 2.5.1.29), encoded by APJL_0813. KEGG R01658.
- Geranyl diphosphate + Isopentenyl diphosphate ⇌ diphosphate(3-) + Farnesyl diphosphate in the intracellular. Geranyl-diphosphate:isopentenyl-diphosphate geranyltrans-transferase (EC 2.5.1.1, 2.5.1.10, 2.5.1.29), encoded by APJL_0813 or MetaCyc_GIX7_807_MONOMER. KEGG R02003.
- Farnesyl diphosphate + 8 Isopentenyl diphosphate ⇌ 8 diphosphate(3-) + Undecaprenyl diphosphate in the intracellular. (2E,6E)-farnesyl-diphosphate:isopentenyl-diphosphate cistransferase (adding 8 isopentenyl units) (EC 2.5.1.31), encoded by APJL_0438 or MetaCyc_GIX7_439_MONOMER. KEGG R06447.
- Farnesyl diphosphate + 5 Isopentenyl diphosphate ⇌ 5 diphosphate(3-) + all-trans-Octaprenyl diphosphate in the intracellular. (2E,6E)-farnesyl-diphosphate:isopentenyl-diphosphate farnesyltranstransferase (adding 5 isopentenyl units) (EC 2.5.1.90), encoded by APJL_2043 or MetaCyc_GIX7_2093_MONOMER. KEGG R09248.